Basal transcription factors - Methanobacterium sp. MZ-A1
KEGG pathway metn03022
Organism: Methanobacterium sp. MZ-A1 (Prokaryotes > Archaea > Methanobacteriota > Methanobacterium)
Projected from a reference pathway through KEGG orthologs, so not all of it need apply to this organism.
Class: Genetic Information Processing > Transcription

Genes
* tfb (BK008_07735): transcription initiation factor IIB [K03124]
* BK008_07205: TATA-box-binding protein [K03120]
* BK008_08135: transcription factor E [K03136]
